blankName (saracardoso/Metabolic_Models): Miscellaneous
Organism: Homo sapiens
53 reactions and 68 genes.

reaction | equation | compartment | EC | gene rule | PMID
MAR05407 | CO2 + H2O → carbonate | extracellular | 4.2.1.1 | CA12 or CA2 or CA9 or CA14 or CA6 or CA1 or NAE1 or CA3 or CA4 or CA7 or CA5B or CA5A or CA8 or CA13 | 10938543, 11493685, 12713833, 12747791, 14640555, 17259996, 17504134, 17826101, 7011879, 7672338 Closed in the default model.
MAR05409 | carbonate → H+ + HCO3- | extracellular | - | - | - Closed in the default model.
MAR03955 | CO2 + H2O → H+ + HCO3- | cytosol | 4.2.1.1 | CA12 or CA2 or CA9 or CA14 or CA6 or CA1 or NAE1 or CA3 or CA4 or CA7 or CA5B or CA5A or CA8 or CA13 | - Closed in the default model.
MAR08749 | H+ + HCO3- → carbonate | cytosol | - | - | - Closed in the default model.
MAR03984 | 2 H2O2 → 2 H2O + O2 | peroxisome | 1.11.1.6 | CAT or ABTB2 | 12054464, 1657986
MAR04201 | H2O2 + methanol → formaldehyde + 2 H2O | cytosol | 1.11.1.6, 1.11.1.7 | PRDX6 or EPX or CAT or PXDN or PXDNL or LPO | 12054464 Closed in the default model.
MAR04202 | methanol + NAD+ → formaldehyde + H+ + NADH | cytosol | 1.1.1.244 | ADHFE1 or ADH6 or PTGR3 or ADH1A or ADH7 or ADH1B or ADH5 or ADH4 or ADH1C | - Closed in the default model.
MAR05127 | NH4+ → H+ + NH3 | cytosol | - | - | - Closed in the default model.
MAR05128 | NH4+ → H+ + NH3 | extracellular | - | - | - Closed in the default model.
MAR05363 | H2O + triphosphate → H+ + Pi + PPi | cytosol | 3.6.1.25 | - | 11278456
MAR05406 | CO2 + H2O → carbonate | cytosol | 4.2.1.1 | CA12 or CA2 or CA9 or CA14 or CA6 or CA1 or NAE1 or CA3 or CA4 or CA7 or CA5B or CA5A or CA8 or CA13 | 10938543, 11493685, 12713833, 12747791, 14640555, 17259996, 17504134, 17826101, 7011879, 7672338 Closed in the default model.
MAR07794 | H2O + PPi → H+ + 2 Pi | nucleus | - | LHPP or PPA2 or PRUNE1 or PPA1 | -
MAR08617 | H2O + triphosphate → H+ + Pi + PPi | mitochondria | - | - | -
MAR08750 | H+ + HCO3- → carbonate | mitochondria | - | - | - Closed in the default model.
MAR08751 | CO2 + H2O → carbonate | mitochondria | 4.2.1.1 | CA5B or CA5A | - Closed in the default model.
MAR08752 | H2O2 + methanol → formaldehyde + 2 H2O | lysosome | 1.11.1.7, 1.11.1.8, 1.11.2.2 | MPO or TPO or PRDX6 or EPX or LPO | - Closed in the default model.
MAR01801: Thioredoxin (Ubiquinone 10) Reductase (NADPH) | H+ + NADPH + ubiquinone → NADP+ + ubiquinol | cytosol | 1.8.1.9 | TXNRD1 | 12435734, 8577704, 8999974 Closed in the default model.
MAR01808: Thioredoxin (Ubiquinone 10) Reductase (NADH) | H+ + NADH + ubiquinone → NAD+ + ubiquinol | cytosol | 1.8.1.9 | TXNRD1 | 12435734, 8577704, 8999974 Closed in the default model.
MAR02126: Steroyl Coenzyme A, Hydrogen-Donor:Oxygen Oxidoreductase Polyunsaturated Fatty Acid Biosynthesis | 2 ferrocytochrome B5 + 2 H+ + O2 + palmitoyl-CoA → 2 ferricytochrome B5 + 2 H2O + palmitoleoyl-CoA | cytosol | 1.14.19.1 | SCD or SCD5 | 15907797, 17530838, 18286258 Closed in the default model.
MAR02128: Steroyl Coenzyme A, Hydrogen-Donor:Oxygen Oxidoreductase Polyunsaturated Fatty Acid Biosynthesis | 2 ferrocytochrome B5 + 2 H+ + O2 + stearoyl-CoA → 2 ferricytochrome B5 + 2 H2O + oleoyl-CoA | cytosol | 1.14.19.1 | SCD or SCD5 | 15907797, 17530838, 18286258 Closed in the default model.
MAR02186: 2-Amino-4-Hydroxy-6- (Erythro-1, 2, 3-Trihydroxypropyl) Dihydropteridine Triphosphate Phosphohydrolase (Alkaline Optimum) | 3 H2O + 6-[(1S,2R)-1,2-dihydroxy-3-triphosphooxypropyl]-7,8-dihydropterin → dihydroneopterin + 2 H+ + 3 Pi | extracellular | 3.1.3.1 | ALPL | 1730777 Closed in the default model.
MAR02188: 3, 4-Dihydroxymandelaldehyde:NAD+ Oxidoreductase Tyrosine Metabolism | H2O + NAD+ + 3,4-dihydroxymandelaldehyde → 2 H+ + NADH + 3,4-dihydroxymandelate | mitochondria | 1.2.1.5 | ALDH3B1 or ALDH3A1 or ALDH3B2 or ALDH1A3 | 10424772, 11958479, 3466164 Closed in the default model.
MAR02189: 3, 4-Dihydroxymandelaldehyde:NADP+ Oxidoreductase Tyrosine Metabolism | H2O + NADP+ + 3,4-dihydroxymandelaldehyde → 2 H+ + NADPH + 3,4-dihydroxymandelate | mitochondria | 1.2.1.5 | ALDH3B1 or ALDH3A1 or ALDH3B2 or ALDH1A3 | 11790142, 12604221 Closed in the default model.
MAR02192: 3-Methoxy-4-Hydroxyphenylacetaldehyde:NAD+ Oxidoreductase Tyrosine Metabolism | H2O + NAD+ + 3-methoxy-4-hydroxyphenylacetaldehyde → 2 H+ + NADH + homovanillate | mitochondria | 1.2.1.5 | ALDH3B1 or ALDH3A1 or ALDH3B2 or ALDH1A3 | 17379813, 18621017 Closed in the default model.
MAR02195: 3-Methoxy-4-Hydroxyphenylacetaldehyde:NADP+ Oxidoreductase Tyrosine Metabolism | H2O + NADP+ + 3-methoxy-4-hydroxyphenylacetaldehyde → 2 H+ + NADPH + homovanillate | mitochondria | 1.2.1.5 | ALDH3B1 or ALDH3A1 or ALDH3B2 or ALDH1A3 | 1898068 Closed in the default model.
MAR02196: 3-Methoxy-4-Hydroxyphenylglycolaldehyde:NAD+ Oxidoreductase Tyrosine Metabolism | H2O + NAD+ + 3-methoxy-4-hydroxyphenylglycolaldehyde → 2 H+ + NADH + vanillylmandelate | mitochondria | 1.2.1.5 | ALDH3B1 or ALDH3A1 or ALDH3B2 or ALDH1A3 | 17379813, 18621017 Closed in the default model.
MAR02197: 3-Methoxy-4-Hydroxyphenylglycolaldehyde:NADP+ Oxidoreductase Tyrosine Metabolism | H2O + NADP+ + 3-methoxy-4-hydroxyphenylglycolaldehyde → 2 H+ + NADPH + vanillylmandelate | mitochondria | 1.2.1.5 | ALDH3B1 or ALDH3A1 or ALDH3B2 or ALDH1A3 | 17379813, 18621017 Closed in the default model.
MAR02198: Uroporphyrinogen I Carboxy-Lyase | 4 H+ + uroporphyrinogen I ⇌ 4 CO2 + coproporphyrinogen I | extracellular | 4.1.1.37 | UROD | 17360334
MAR02306: Sterol O-Acyltransferase | cholesterol + (2E)-hexadecenoyl-CoA → cholesterol-ester-palmn + CoA | endoplasmic reticulum | 2.3.1.26 | SOAT1 or SOAT2 | 2760547, 7822296, 9242919 Closed in the default model.
MAR02308: Glycerol-3-Phosphate 1-O-Acyltransferase | sn-glycerol-3-phosphate + (2E)-hexadecenoyl-CoA → 1-acylglycerol-3P-palmn + CoA | cytosol | 2.3.1.15 | GPAT3 or GPAT4 | 12573444, 17170135, 17389595 Closed in the default model.
MAR02341: D-Galactosyl-N-Acetyl-D-Galactosaminyl- (N-Acetylneuraminyl)-D- Galactosyl-D-Glucosylceramide Galactohydrolase | H2O + GM1 → galactose + GM2 | extracellular | 3.2.1.23 | GLB1 | 12133002, 4475632, 5810070 Closed in the default model.
MAR02366: Acyl-CoA Oxidase | butyryl-CoA + ubiquinone → crotonyl-CoA + ubiquinol | mitochondria | 1.3.3.6 | ACOX3 or ACOX1 | 17603022, 1774065, 3597357, 6240978, 7876265 Closed in the default model.
MAR02375: Long-Chain-Acyl Coenzyme A Dehydrogenase | gamma-linolenoyl-CoA + 4 H+ + 2 malonyl-CoA + 2 NADPH + 2 O2 → 4 CO2 + 2 CoA + dihomo-gamma-linolenoyl-CoA + 2 H2O + 2 NADP+ | endoplasmic reticulum | 2.3.1.86 | - | - Closed in the default model.
MAR02529: Dihydrolipoyl Dehydrogenase | H+ + H2O2 + thiocyanate ⇌ H2O + hypothiocyanite | extracellular | 1.8.1.4 | LPO | 11013238, 9665099
MAR02639: RE0936E | H2O + beta-casomorphin → isoleucine + beta-casomorphin (1-6) | extracellular | - | ACE2 | 10969042, 11815627 Closed in the default model.
MAR02641: RE0937E | H2O + neocasomorphin → isoleucine + neocasomorphin (1-5) | extracellular | 3.1.6.2 | ACE2 | 10969042, 11815627 Closed in the default model.
MAR02643: RE0938E | H2O + apelin-13 → phenylalanine + apelin-(1-12) | extracellular | - | ACE2 | 10969042, 11384769, 11815627 Closed in the default model.
MAR02647: Peroxidase | 3 H2O2 + 2 Cyanosulfurous Acid Anion → 6 H+ + 2 H2O + 2 sulfite + 2 Cyanate | extracellular | 1.11.1.7 | LPO | 11013238
MAR02958: 2',3'-Cyclic-Nucleotide 3'-Phosphodiesterase | H2O + 2,3-cyclic-UMP ⇌ H+ + 3-UMP | extracellular | 3.1.4.37 | CNP | 12225906
MAR03042: Chymase | 2 H2O + kinetensin → leucine + phenylalanine + kinetensin 1-7 | extracellular | 3.4.21.39 | CMA1 | 1800960 Closed in the default model.
MAR03043: Carboxypeptidase A | H2O + kinetensin → leucine + kinetensin 1-8 | extracellular | 3.4.17.1 | CPA1 or CPA2 or CPA5 or CPA6 | 1800960 Closed in the default model.
MAR03045: Carboxypeptidase A | H2O + neuromedin N → leucine + neuromedin N(1-4) | extracellular | 3.4.17.1 | CPA1 or CPA2 or CPA5 or CPA6 | 1309362 Closed in the default model.
MAR03127: Peptidyl-Dipeptidase A | H2O + N-acetyl-seryl-aspartyl-lysyl-proline → N-acetyl-seryl-aspartate + lysyl-proline | extracellular | 3.4.15.1 | ACE2 or ACE | 11244003 Closed in the default model.
MAR03140: Peroxidase | chloride + H+ + H2O2 ⇌ H2O + hypochlorite | extracellular | 1.11.1.7 | LPO | 10753880
MAR03147: Peroxidase | H+ + nitrite + hypochlorite ⇌ H2O + nitryl-chloride | extracellular | 1.11.1.7 | LPO | 9450756
MAR03162: Beta-Glucuronidase | H2O + gamma-CEHC-glucuronide ⇌ H+ + glucuronate + gamma-carboxyethyl-hydroxychroman | extracellular | 3.2.1.31 | KL | 10191290
MAR03826: Beta-Glucuronidase | H2O + alpha-CEHC-glucuronide → H+ + glucuronate + 3-carboxy-alpha-chromanol | extracellular | 3.2.1.31 | KL | 10191290, 10690708, 11087858, 11818531 Closed in the default model.
MAR10460: P-Cresol Sulfate Formation from P-Cresol | PAPS + P-Cresol → PAP + P-Cresol Sulfate | cytosol | - | SULT1A1 | 19667173, 22306194 Closed in the default model.
MAR11430: Oxaloacetate Decarboxylase | H+ + OAA → CO2 + pyruvate | cytosol | - | - | - Closed in the default model.
MAR12126: Transport of De-Fuc Form of Pa6, Lysosomal | de-Fuc form of PA6 (wo peptide linkage) [cytosol] ⇌ de-Fuc form of PA6 (wo peptide linkage) [lysosome] | several | - | - | -
MAR02352: 2-Deoxyuridine 5-Diphosphate:Oxidized-Thioredoxin 2-Oxidoreductase | dADP + H2O + oxidized thioredoxin → ADP + thioredoxin | mitochondria | 1.17.4.1 | (RRM2B and TXN2 and RRM1 and RRM2) or (RRM2B and TXN and RRM1 and RRM2) | 5553404, 5671058
MAR02358: NADPH:Oxidized-Thioredoxin Oxidoreductase | NADP+ + thioredoxin → H+ + NADPH + oxidized thioredoxin | mitochondria | 1.8.1.9 | TXNRD2 or TXNRD1 | 5553404, 5671058
MAR02357: 2-Deoxyuridine 5-Diphosphate:Oxidized-Thioredoxin 2-Oxidoreductase | dGDP + H2O + oxidized thioredoxin → GDP + thioredoxin | mitochondria | 1.17.4.1 | (RRM2B and TXN2 and RRM1 and RRM2) or (RRM2B and TXN and RRM1 and RRM2) | 5553404, 5671058

Genes: CA12, CA2, CA9, CA14, CA6, CA1, NAE1, CA3, CA4, CA7, CA5B, CA5A, CA8, CA13, CAT, ABTB2, PRDX6, EPX, PXDN, PXDNL, LPO, ADHFE1, ADH6, PTGR3, ADH1A, ADH7, ADH1B, ADH5, ADH4, ADH1C, LHPP, PPA2, PRUNE1, PPA1, MPO, TPO, TXNRD1, SCD, SCD5, ALPL, ALDH3B1, ALDH3A1, ALDH3B2, ALDH1A3, UROD, SOAT1, SOAT2, GPAT3, GPAT4, GLB1, RRM2B, TXN2, RRM1, RRM2, TXN, TXNRD2, ACOX3, ACOX1, ACE2, CNP, CMA1, CPA1, CPA2, CPA5, CPA6, ACE, KL, SULT1A1